# Carbon metabolism - Dickeya chrysanthemi
KEGG pathway dze01200
Organism: Dickeya chrysanthemi (Prokaryotes > Bacteria > Enterobacteria > Dickeya)
Projected from a reference pathway through KEGG orthologs, so not all of it need apply to this organism.
Only part of this genome's gene assignments is listed here.
Class: Pathway map

Pentose phosphate pathway (Pentose phosphate cycle) (module M00004, complete in this genome):
Step 1: beta-D-Glucose 6-phosphate => D-Glucono-1,5-lactone 6-phosphate. beta-D-Glucose 6-phosphate + NADP+ <=> D-Glucono-1,5-lactone 6-phosphate + NADPH + H+ (R02736, EC 1.1.1.363, 1.1.1.49). Catalysed by glucose-6-phosphate 1-dehydrogenase: Dd1591_2244. Alternatively: beta-D-Glucose 6-phosphate + NAD+ <=> D-Glucono-1,5-lactone 6-phosphate + NADH + H+ (R10907, EC 1.1.1.363). Catalysed by glucose-6-phosphate 1-dehydrogenase: Dd1591_2244.
Step 2: D-Glucono-1,5-lactone 6-phosphate => 6-Phospho-D-gluconate. D-Glucono-1,5-lactone 6-phosphate + H2O <=> 6-Phospho-D-gluconate (R02035, EC 3.1.1.31). Catalysed by 6-phosphogluconolactonase: Dd1591_2830, Dd1591_2878.
Step 3: 6-Phospho-D-gluconate => D-Ribulose 5-phosphate. 6-Phospho-D-gluconate + NADP+ <=> D-Ribulose 5-phosphate + CO2 + NADPH + H+ (R01528, EC 1.1.1.44). Catalysed by 6-phosphogluconate dehydrogenase: Dd1591_2847. Alternatively: 6-Phospho-D-gluconate + NAD+ <=> D-Ribulose 5-phosphate + CO2 + NADH + H+ (R10221, EC 1.1.1.343). Catalysed by 6-phosphogluconate dehydrogenase: Dd1591_2847.
Step 4: D-Ribulose 5-phosphate <=> D-Xylulose 5-phosphate (R01529, EC 5.1.3.1). Catalysed by ribulose-phosphate 3-epimerase: Dd1591_0264.
Step 5: From the product of step 3: D-Ribulose 5-phosphate <=> D-Ribose 5-phosphate. D-Ribose 5-phosphate <=> D-Ribulose 5-phosphate (R01056, EC 5.3.1.6). Catalysed by ribose 5-phosphate isomerase A: Dd1591_0519.
Step 6: D-Ribose 5-phosphate + D-Xylulose 5-phosphate <=> Sedoheptulose 7-phosphate + D-Glyceraldehyde 3-phosphate. Sedoheptulose 7-phosphate + D-Glyceraldehyde 3-phosphate <=> D-Ribose 5-phosphate + D-Xylulose 5-phosphate (R01641, EC 2.2.1.1). Catalysed by transketolase: Dd1591_0510, Dd1591_3642, Dd1591_3643.
Step 7: Sedoheptulose 7-phosphate + D-Glyceraldehyde 3-phosphate <=> D-Erythrose 4-phosphate + D-Fructose 6-phosphate (R08575, EC 2.2.1.2). Catalysed by transaldolase: Dd1591_0537.
Step 8: D-Erythrose 4-phosphate + D-Xylulose 5-phosphate <=> D-Fructose 6-phosphate + D-Glyceraldehyde 3-phosphate. D-Fructose 6-phosphate + D-Glyceraldehyde 3-phosphate <=> D-Erythrose 4-phosphate + D-Xylulose 5-phosphate (R01067, EC 2.2.1.1). Catalysed by transketolase: Dd1591_0510, Dd1591_3642, Dd1591_3643.
Step 9: D-Fructose 6-phosphate <=> alpha-D-Glucose 6-phosphate. alpha-D-Glucose 6-phosphate <=> D-Fructose 6-phosphate (R13199, EC 5.3.1.9). Catalysed by glucose-6-phosphate isomerase: Dd1591_0373.
Step 10: alpha-D-Glucose 6-phosphate <=> beta-D-Glucose 6-phosphate (R02739, EC 5.3.1.9). Catalysed by glucose-6-phosphate isomerase: Dd1591_0373.

Glycolysis (Embden-Meyerhof pathway), glucose => pyruvate (module M00001, complete in this genome):
Step 1: alpha-D-Glucose => alpha-D-Glucose 6-phosphate. ATP + alpha-D-Glucose <=> ADP + alpha-D-Glucose 6-phosphate (R01786, EC 2.7.1.2). Catalysed by glucokinase: Dd1591_0024.
Step 2: alpha-D-Glucose 6-phosphate <=> D-Fructose 6-phosphate. Reaction R13199 (Dd1591_0373), as in step 9 of module M00004.
Step 3: D-Fructose 6-phosphate => D-Fructose 1,6-bisphosphate. ATP + D-Fructose 6-phosphate <=> ADP + D-Fructose 1,6-bisphosphate (R00756, EC 2.7.1.11). Catalysed by 6-phosphofructokinase 1: Dd1591_4019.
Step 4: D-Fructose 1,6-bisphosphate <=> Glycerone phosphate + D-Glyceraldehyde 3-phosphate (R01068, EC 4.1.2.13). Catalysed by fructose-bisphosphate aldolase, class II: Dd1591_0514.
Step 5: Glycerone phosphate <=> D-Glyceraldehyde 3-phosphate. D-Glyceraldehyde 3-phosphate <=> Glycerone phosphate (R01015, EC 5.3.1.1). Catalysed by triosephosphate isomerase (TIM): Dd1591_0103.
Step 6: D-Glyceraldehyde 3-phosphate <=> 3-Phospho-D-glyceroyl phosphate. D-Glyceraldehyde 3-phosphate + Orthophosphate + NAD+ <=> 3-Phospho-D-glyceroyl phosphate + NADH + H+ (R01061, EC 1.2.1.12). Catalysed by glyceraldehyde 3-phosphate dehydrogenase (phosphorylating): Dd1591_2215.
Step 7: 3-Phospho-D-glyceroyl phosphate <=> 3-Phospho-D-glycerate. ATP + 3-Phospho-D-glycerate <=> ADP + 3-Phospho-D-glyceroyl phosphate (R01512, EC 2.7.2.3). Catalysed by phosphoglycerate kinase: Dd1591_0513.
Step 8: 3-Phospho-D-glycerate <=> 2-Phospho-D-glycerate. 2-Phospho-D-glycerate <=> 3-Phospho-D-glycerate (R01518, EC 5.4.2.11). Catalysed by 2,3-bisphosphoglycerate-dependent phosphoglycerate mutase: Dd1591_2895; 2,3-bisphosphoglycerate-dependent phosphoglycerate mutase: Dd1591_0528.
Step 9: 2-Phospho-D-glycerate <=> Phosphoenolpyruvate. 2-Phospho-D-glycerate <=> Phosphoenolpyruvate + H2O (R00658, EC 4.2.1.11). Catalysed by enolase 1/2/3: Dd1591_0818.
Step 10: Phosphoenolpyruvate => Pyruvate. ATP + Pyruvate <=> ADP + Phosphoenolpyruvate (R00200, EC 2.7.1.40). Catalysed by pyruvate kinase: Dd1591_1702, Dd1591_2246.

Glyoxylate cycle (module M00012, complete in this genome):
Step 1: Acetyl-CoA + Oxaloacetate <=> Citrate. Citrate + CoA <=> Acetyl-CoA + H2O + Oxaloacetate (R00351, EC 2.3.3.1). Catalysed by citrate synthase: Dd1591_2919.
Step 2: Citrate => cis-Aconitate. Citrate <=> cis-Aconitate + H2O (R01325, EC 4.2.1.3). Catalysed by aconitate hydratase: Dd1591_1730; aconitate hydratase 2 / 2-methylisocitrate dehydratase: Dd1591_0639.
Step 3: cis-Aconitate => Isocitrate. Isocitrate <=> cis-Aconitate + H2O (R01900, EC 4.2.1.3). Catalysed by aconitate hydratase: Dd1591_1730; aconitate hydratase 2 / 2-methylisocitrate dehydratase: Dd1591_0639.
Step 4: Isocitrate => Glyoxylate. Isocitrate <=> Succinate + Glyoxylate (R00479, EC 4.1.3.1). Catalysed by isocitrate/methylisocitrate lyase: Dd1591_0366.
Step 5: Acetyl-CoA + Glyoxylate <=> (S)-Malate. (S)-Malate + CoA <=> Acetyl-CoA + H2O + Glyoxylate (R00472, EC 2.3.3.9). Catalysed by malate synthase: Dd1591_0365.
Step 6: (S)-Malate <=> Oxaloacetate. (S)-Malate + NAD+ <=> Oxaloacetate + NADH + H+ (R00342, EC 1.1.1.37). Catalysed by malate dehydrogenase: Dd1591_3484.

Glycine cleavage system (module M00621, complete in this genome):
Step 1: Glycine + Lipoylprotein <=> [Protein]-S8-aminomethyldihydrolipoyllysine + CO2 (R03425, EC 1.4.4.2). Catalysed by glycine cleavage system P protein (glycine dehydrogenase): Dd1591_3435.
Step 2: [Protein]-S8-aminomethyldihydrolipoyllysine + Tetrahydrofolate <=> Dihydrolipoylprotein + 5,10-Methylenetetrahydrofolate + Ammonia (R04125, EC 2.1.2.10). Catalysed by glycine cleavage system T protein (aminomethyltransferase): Dd1591_3437.
Step 3: Dihydrolipoylprotein => Lipoylprotein. Dihydrolipoylprotein + NAD+ <=> Lipoylprotein + NADH + H+ (R03815, EC 1.8.1.4). Catalysed by dihydrolipoyl dehydrogenase: Dd1591_0636.
Step 4: From the substrate of step 2: Glycine + Tetrahydrofolate => Ammonia + 5,10-Methylenetetrahydrofolate. Glycine + Tetrahydrofolate + NAD+ <=> 5,10-Methylenetetrahydrofolate + Ammonia + CO2 + NADH + H+ (R01221, EC 1.4.1.27). Catalysed by glycine cleavage system P protein (glycine dehydrogenase): Dd1591_3435; dihydrolipoyl dehydrogenase: Dd1591_0636; glycine cleavage system T protein (aminomethyltransferase): Dd1591_3437; glycine cleavage system H protein: Dd1591_3436.

Pyruvate oxidation, pyruvate => acetyl-CoA (module M00307, complete in this genome):
Step 1: Pyruvate + Thiamin diphosphate => 2-(alpha-Hydroxyethyl)thiamine diphosphate. Pyruvate + Thiamin diphosphate <=> 2-(alpha-Hydroxyethyl)thiamine diphosphate + CO2 (R00014, EC 1.2.4.1). Catalysed by pyruvate dehydrogenase E1 component: Dd1591_0634.
Step 2: 2-(alpha-Hydroxyethyl)thiamine diphosphate + Enzyme N6-(lipoyl)lysine <=> [Dihydrolipoyllysine-residue acetyltransferase] S-acetyldihydrolipoyllysine + Thiamin diphosphate (R03270, EC 1.2.4.1). Catalysed by pyruvate dehydrogenase E1 component: Dd1591_0634.
Step 3: [Dihydrolipoyllysine-residue acetyltransferase] S-acetyldihydrolipoyllysine => Acetyl-CoA + Enzyme N6-(dihydrolipoyl)lysine. Acetyl-CoA + Enzyme N6-(dihydrolipoyl)lysine <=> CoA + [Dihydrolipoyllysine-residue acetyltransferase] S-acetyldihydrolipoyllysine (R02569, EC 2.3.1.12). Catalysed by pyruvate dehydrogenase E2 component (dihydrolipoyllysine-residue acetyltransferase): Dd1591_0635.
  Alternative to steps 1-3: Pyruvate => Acetyl-CoA. Pyruvate + CoA + NAD+ <=> Acetyl-CoA + CO2 + NADH + H+ (R00209, EC 1.2.1.104). Catalysed by pyruvate dehydrogenase E1 component: Dd1591_0634; dihydrolipoyl dehydrogenase: Dd1591_0636; pyruvate dehydrogenase E2 component (dihydrolipoyllysine-residue acetyltransferase): Dd1591_0635. Alternatively: 2 Reduced ferredoxin + Acetyl-CoA + CO2 + 2 H+ <=> 2 Oxidized ferredoxin + Pyruvate + CoA (R01196, EC 1.2.7.1). Catalysed by pyruvate-ferredoxin/flavodoxin oxidoreductase: Dd1591_3355. Alternatively: Pyruvate + CoA + Oxidized flavodoxin <=> Acetyl-CoA + CO2 + Reduced flavodoxin (R10866, EC 1.2.8.1). Catalysed by pyruvate-ferredoxin/flavodoxin oxidoreductase: Dd1591_3355.
Step 4: Enzyme N6-(dihydrolipoyl)lysine => Enzyme N6-(lipoyl)lysine. Enzyme N6-(dihydrolipoyl)lysine + NAD+ <=> Enzyme N6-(lipoyl)lysine + NADH + H+ (R07618, EC 1.8.1.4). Catalysed by dihydrolipoyl dehydrogenase: Dd1591_0636.

Cysteine biosynthesis, serine => cysteine (module M00021, complete in this genome):
Step 1: L-Serine => O-Acetyl-L-serine. L-Serine + Acetyl-CoA <=> O-Acetyl-L-serine + CoA (R00586, EC 2.3.1.30). Catalysed by serine O-acetyltransferase: Dd1591_3938.
Step 2: O-Acetyl-L-serine + Hydrogen sulfide => L-Cysteine. O-Acetyl-L-serine + Hydrogen sulfide <=> L-Cysteine + Acetate (R00897, EC 2.5.1.47). Catalysed by cysteine synthase: Dd1591_3061, Dd1591_3268.

Reductive pentose phosphate cycle (Calvin cycle) (module M00165, partly present):
Step 1: CO2 + D-Ribulose 1,5-bisphosphate => 3-Phospho-D-glycerate. Reaction R00024.
Step 2: 3-Phospho-D-glycerate <=> 3-Phospho-D-glyceroyl phosphate. Reaction R01512 (Dd1591_0513), as in step 7 of module M00001.
Step 3: 3-Phospho-D-glyceroyl phosphate <=> D-Glyceraldehyde 3-phosphate. Reaction R01061 (Dd1591_2215), as in step 6 of module M00001.
Step 4: D-Glyceraldehyde 3-phosphate <=> Glycerone phosphate. Reaction R01015 (Dd1591_0103), as in step 5 of module M00001.
Step 5: D-Glyceraldehyde 3-phosphate + Glycerone phosphate <=> D-Fructose 1,6-bisphosphate. Reaction R01068 (Dd1591_0514), as in step 4 of module M00001.
Step 6: D-Fructose 1,6-bisphosphate => D-Fructose 6-phosphate. D-Fructose 1,6-bisphosphate + H2O <=> D-Fructose 6-phosphate + Orthophosphate (R00762, EC 3.1.3.11). Catalysed by fructose-1,6-bisphosphatase II: Dd1591_0107; fructose-1,6-bisphosphatase I: Dd1591_0499.
Step 7: D-Fructose 6-phosphate + D-Glyceraldehyde 3-phosphate <=> D-Erythrose 4-phosphate + D-Xylulose 5-phosphate. Reaction R01067 (Dd1591_0510, Dd1591_3642, Dd1591_3643), as in step 8 of module M00004.
Step 8: D-Erythrose 4-phosphate + Glycerone phosphate => Sedoheptulose 1,7-bisphosphate. Sedoheptulose 1,7-bisphosphate <=> Glycerone phosphate + D-Erythrose 4-phosphate (R01829, EC 4.1.2.13). Catalysed by fructose-bisphosphate aldolase, class II: Dd1591_0514.
Step 9: From the product of step 7: D-Erythrose 4-phosphate + D-Fructose 6-phosphate <=> Sedoheptulose 7-phosphate + D-Glyceraldehyde 3-phosphate. Reaction R08575 (Dd1591_0537), as in step 7 of module M00004.
Step 10: From the product of step 8: Sedoheptulose 1,7-bisphosphate => Sedoheptulose 7-phosphate. Reaction R01845.
Step 11: Sedoheptulose 7-phosphate + D-Glyceraldehyde 3-phosphate <=> D-Ribose 5-phosphate + D-Xylulose 5-phosphate. Reaction R01641 (Dd1591_0510, Dd1591_3642, Dd1591_3643), as in step 6 of module M00004.
Step 12: D-Ribose 5-phosphate <=> D-Ribulose 5-phosphate. Reaction R01056 (Dd1591_0519), as in step 5 of module M00004.
Step 13: From the product of step 11: D-Xylulose 5-phosphate <=> D-Ribulose 5-phosphate. Reaction R01529 (Dd1591_0264), as in step 4 of module M00004.
Step 14: D-Ribulose 5-phosphate => D-Ribulose 1,5-bisphosphate. Reaction R01523.

Semi-phosphorylative Entner-Doudoroff pathway, gluconate => glycerate-3P (module M00308, partly present):
Step 1: D-Gluconic acid => 2-Dehydro-3-deoxy-D-gluconate. Reaction R01538.
Step 2: 2-Dehydro-3-deoxy-D-gluconate => 2-Dehydro-3-deoxy-6-phospho-D-gluconate. ATP + 2-Dehydro-3-deoxy-D-gluconate <=> ADP + 2-Dehydro-3-deoxy-6-phospho-D-gluconate (R01541, EC 2.7.1.45). Catalysed by 2-dehydro-3-deoxygluconokinase: Dd1591_4075.
Step 3: 2-Dehydro-3-deoxy-6-phospho-D-gluconate <=> D-Glyceraldehyde 3-phosphate + Pyruvate (R05605, EC 4.1.2.14). Catalysed by 2-dehydro-3-deoxyphosphogluconate aldolase / (4S)-4-hydroxy-2-oxoglutarate aldolase: Dd1591_2243.
Step 4: D-Glyceraldehyde 3-phosphate <=> 3-Phospho-D-glyceroyl phosphate. Reaction R01061 (Dd1591_2215), as in step 6 of module M00001.
Step 5: 3-Phospho-D-glyceroyl phosphate <=> 3-Phospho-D-glycerate. Reaction R01512 (Dd1591_0513), as in step 7 of module M00001.

Serine biosynthesis, glycerate-3P => serine (module M00020, partly present):
Step 1: 3-Phospho-D-glycerate => 3-Phosphonooxypyruvate. 3-Phospho-D-glycerate + NAD+ <=> 3-Phosphonooxypyruvate + NADH + H+ (R01513, EC 1.1.1.95). Catalysed by D-3-phosphoglycerate dehydrogenase / 2-oxoglutarate reductase: Dd1591_0520, Dd1591_3184.
Step 2: 3-Phosphonooxypyruvate => O-Phospho-L-serine. O-Phospho-L-serine + 2-Oxoglutarate <=> 3-Phosphonooxypyruvate + L-Glutamate (R04173, EC 2.6.1.52). Catalysed by phosphoserine aminotransferase: Dd1591_0020, Dd1591_2342.
Step 3: O-Phospho-L-serine => L-Serine. Reaction R00582.

Further reactions:
  3-Hydroxypropionyl-CoA => Propenoyl-CoA. 3-Hydroxypropionyl-CoA <=> Propenoyl-CoA + H2O (R03045, EC 4.2.1.17). Catalysed by 3-hydroxyacyl-CoA dehydrogenase / enoyl-CoA hydratase / 3-hydroxybutyryl-CoA epimerase / enoyl-CoA isomerase: Dd1591_3901.
  Succinate <=> Fumarate. Quinone + Succinate <=> Hydroquinone + Fumarate (R02164, EC 1.3.5.1). Catalysed by succinate dehydrogenase cytochrome b subunit: Dd1591_2918; succinate dehydrogenase iron-sulfur subunit: Dd1591_0381.
  Fumarate <=> (S)-Malate. (S)-Malate <=> Fumarate + H2O (R01082, EC 4.2.1.2). Catalysed by fumarate hydratase, class I: Dd1591_3258.
  Crotonoyl-CoA <=> (S)-3-Hydroxybutanoyl-CoA. (S)-3-Hydroxybutanoyl-CoA <=> Crotonoyl-CoA + H2O (R03026, EC 4.2.1.17). Catalysed by 3-hydroxyacyl-CoA dehydrogenase / enoyl-CoA hydratase / 3-hydroxybutyryl-CoA epimerase / enoyl-CoA isomerase: Dd1591_3901.
  (S)-3-Hydroxybutanoyl-CoA <=> Acetoacetyl-CoA. (S)-3-Hydroxybutanoyl-CoA + NAD+ <=> Acetoacetyl-CoA + NADH + H+ (R01975, EC 1.1.1.35). Catalysed by 3-hydroxyacyl-CoA dehydrogenase / enoyl-CoA hydratase / 3-hydroxybutyryl-CoA epimerase / enoyl-CoA isomerase: Dd1591_3901.
  Pyruvate => Phosphoenolpyruvate. ATP + Pyruvate + H2O <=> AMP + Phosphoenolpyruvate + Orthophosphate (R00199, EC 2.7.9.2). Catalysed by pyruvate, water dikinase: Dd1591_1689.
  Hydrogen peroxide => Oxygen. 2 Hydrogen peroxide <=> Oxygen + 2 H2O (R00009, EC 1.11.1.6). Catalysed by catalase: Dd1591_0973.
  Glycine => L-Serine. 5,10-Methylenetetrahydrofolate + Glycine + H2O <=> Tetrahydrofolate + L-Serine (R00945, EC 2.1.2.1). Catalysed by glycine hydroxymethyltransferase: Dd1591_1093.
  Acetyl phosphate <=> Acetyl-CoA. Acetyl-CoA + Orthophosphate <=> CoA + Acetyl phosphate (R00230, EC 2.3.1.8). Catalysed by phosphate acetyltransferase: Dd1591_1384.
  Acetate => Acetyl-CoA. ATP + Acetate + CoA <=> AMP + Diphosphate + Acetyl-CoA (R00235, EC 6.2.1.1). Catalysed by acetyl-CoA synthetase: Dd1591_3375.
  Oxaloacetate => Phosphoenolpyruvate. ATP + Oxaloacetate <=> ADP + Phosphoenolpyruvate + CO2 (R00341, EC 4.1.1.49). Catalysed by phosphoenolpyruvate carboxykinase (ATP): Dd1591_0246.
  (S)-Malate <=> Pyruvate + CO2. (S)-Malate + NADP+ <=> Pyruvate + CO2 + NADPH + H+ (R00216, EC 1.1.1.40). Catalysed by malate dehydrogenase (oxaloacetate-decarboxylating)(NADP+): Dd1591_3292.
  Citrate <=> Isocitrate (R01324, EC 4.2.1.3). Catalysed by aconitate hydratase: Dd1591_1730; aconitate hydratase 2 / 2-methylisocitrate dehydratase: Dd1591_0639.
  D-Ribose 5-phosphate <=> 5-Phospho-alpha-D-ribose 1-diphosphate. ATP + D-Ribose 5-phosphate <=> AMP + 5-Phospho-alpha-D-ribose 1-diphosphate (R01049, EC 2.7.6.1). Catalysed by ribose-phosphate pyrophosphokinase: Dd1591_2068.
  (Z)-But-2-ene-1,2,3-tricarboxylate <=> (2S,3R)-3-Hydroxybutane-1,2,3-tricarboxylate. (2S,3R)-3-Hydroxybutane-1,2,3-tricarboxylate <=> (Z)-But-2-ene-1,2,3-tricarboxylate + H2O (R04425, EC 4.2.1.99). Catalysed by aconitate hydratase 2 / 2-methylisocitrate dehydratase: Dd1591_0639.
  2-Oxoglutarate => Succinyl-CoA. 2-Oxoglutarate + CoA + NAD+ <=> Succinyl-CoA + CO2 + NADH + H+ (R08549, EC 1.2.1.105). Catalysed by 2-oxoglutarate dehydrogenase E1 component: Dd1591_2914; dihydrolipoyl dehydrogenase: Dd1591_0636.
  alpha-D-Glucose 6-phosphate <=> beta-D-Fructose 6-phosphate (R02740, EC 5.3.1.9). Catalysed by glucose-6-phosphate isomerase: Dd1591_0373.
  L-Serine => Ammonia + Pyruvate. L-Serine <=> Pyruvate + Ammonia (R00220, EC 4.3.1.17). Catalysed by L-serine dehydratase: Dd1591_1241, Dd1591_1985.
  Formate => CO2. Formate + NAD+ <=> H+ + CO2 + NADH (R00519, EC 1.17.1.9). Catalysed by formate dehydrogenase major subunit: Dd1591_1427; formate dehydrogenase iron-sulfur subunit: Dd1591_1428; formate dehydrogenase subunit gamma: Dd1591_1429.
  D-Gluconic acid => 6-Phospho-D-gluconate. ATP + D-Gluconic acid <=> ADP + 6-Phospho-D-gluconate (R01737, EC 2.7.1.12). Catalysed by gluconokinase: Dd1591_0216.
  Formaldehyde => Formate. S-Formylglutathione + H2O <=> Formate + Glutathione (R00527, EC 3.1.2.12). Catalysed by S-formylglutathione hydrolase: Dd1591_2412.
  Formaldehyde => Formate. S-(Hydroxymethyl)glutathione + NAD+ <=> S-Formylglutathione + NADH + H+ (R06983, EC 1.1.1.284). Catalysed by S-(hydroxymethyl)glutathione dehydrogenase / alcohol dehydrogenase: Dd1591_2411.

Modules complete in this genome:
  Cysteine biosynthesis, serine => cysteine (M00021)
  Citrate cycle, first carbon oxidation, oxaloacetate => 2-oxoglutarate (M00010)
  Citrate cycle, second carbon oxidation, 2-oxoglutarate => oxaloacetate (M00011)
  Glyoxylate cycle (M00012)
  Glycolysis, core module involving three-carbon compounds (M00002)
  Pentose phosphate pathway (Pentose phosphate cycle) (M00004)
  PRPP biosynthesis, ribose-5P => PRPP (M00005)
  Pentose phosphate pathway, oxidative phase, glucose-6P => ribulose-5P (M00006)
  Glycolysis (Embden-Meyerhof pathway), glucose => pyruvate (M00001)
  Pentose phosphate pathway, non-oxidative phase, fructose-6P => ribose-5P (M00007)
  Glycine cleavage system (M00621)
  Phosphate acetyltransferase-acetate kinase pathway, acetyl-CoA => acetate (M00579)
  Pyruvate oxidation, pyruvate => acetyl-CoA (M00307)
